# Cardiolipin Biosynthesis CL(10:0/a-17:0/20:0/21:0) (PW181633)

Organism: Homo sapiens
Category: Metabolic

## Description
Cardiolipin (CL) is an important component of the inner mitochondrial membrane where it constitutes about 20% of the total lipid composition. It is essential for the optimal function of numerous enzymes that are involved in mitochondrial energy metabolism (Wikipedia). Cardiolipin biosynthesis occurs mainly in the mitochondria, but there also exists an alternative synthesis route for CDP-diacylglycerol that takes place in the endoplasmic reticulum. This second route may supplement this pathway. All membrane-localized enzymes are coloured dark green in the image. First, dihydroxyacetone phosphate (or glycerone phosphate) from glycolysis is used by the cytosolic enzyme glycerol-3-phosphate dehydrogenase [NAD(+)] to synthesize sn-glycerol 3-phosphate. Second, the mitochondrial outer membrane enzyme glycerol-3-phosphate acyltransferase esterifies an acyl-group to the sn-1 position of sn-glycerol 3-phosphate to form 1-acyl-sn-glycerol 3-phosphate (lysophosphatidic acid or LPA). Third, the enzyme 1-acyl-sn-glycerol-3-phosphate acyltransferase converts LPA into phosphatidic acid (PA or 1,2-diacyl-sn-glycerol 3-phosphate) by esterifying an acyl-group to the sn-2 position of the glycerol backbone. PA is then transferred to the inner mitochondrial membrane to continue cardiolipin synthesis. Fourth, magnesium-dependent phosphatidate cytidylyltransferase catalyzes the conversion of PA into CDP-diacylglycerol. Fifth, CDP-diacylglycerol--glycerol-3-phosphate 3-phosphatidyltransferase synthesizes phosphatidylglycerophosphate (PGP). Sixth, phosphatidylglycerophosphatase and protein-tyrosine phosphatase dephosphorylates PGP to form phosphatidylglycerol (PG). Last, cardiolipin synthase catalyzes the synthesis of cardiolipin by transferring a phosphatidyl group from a second CDP-diacylglycerol to PG. It requires a divalent metal cation cofactor.

## References
PMID 16678169, PMID 21173190, PMID 22409430, PMID 16460752